Lactobacillus salivarius cp400 (Tjmoutinho/Lactobacillus): Steroid biosynthesis
Organism: Ligilactobacillus salivarius cp400
4 reactions and 1 gene.
The model file names no subsystems; reactions are grouped by the subsystem or pathway that their identifiers have in BiGG, VMH, KEGG or MetaCyc, so a group may be only a fragment of its pathway.

1. rxn07312 (rxn07312_c), EC 2.1.1.41
   S-Adenosyl-L-methionine + Cycloartenol <-> S-Adenosyl-homocysteine + H+ + 24-Methylenecycloartanol  (cytosol)
   Genes: 1273133_._3_._peg_._1424

2. S-Adenosyl-L-methionine:zymosterol C-methyltransferase (rxn03063_c), EC 2.1.1.41
   S-Adenosyl-L-methionine + Zymosterol <-> S-Adenosyl-homocysteine + H+ + Fecosterol  (cytosol)
   Genes: 1273133_._3_._peg_._1424

3. (S)-2,3-Epoxysqualene mutase (cyclizing, lanosterol-forming) (rxn02290_c), EC 5.4.99.7
   Lanosterol -> Squalene 2,3-oxide  (cytosol)

4. squalene,NADPH:oxygen oxidoreductase (2,3-epoxidizing) (rxn02063_c), EC 1.14.13.132, 1.14.99.7
   H2O + NADP + Squalene 2,3-oxide -> NADPH + O2 + H+ + Supraene  (cytosol)